Purine metabolism in Homo sapiens
Subsystem of MCF-7 (SysBioChalmers/EnzymeConstrained_humanModels), a genome-scale metabolic model of Homo sapiens. It holds 101 reactions and 86 genes.

1. (arm) (arm_HMR_3998)
   ADP + H2O => pmet_HMR_3998  (cytosol)
   Genes: ENTPD2 or ENTPD1 or CANT1 or ENTPD5 or ENTPD8 or ENTPD4 or ENTPD6

2. (arm) (arm_HMR_4000)
   ATP => pmet_HMR_4000  (cytosol)
   Genes: ENSG00000123201 or ADCY3 or NPR2 or ADCY9 or ADCY1 or ADCY5 or ADCY6

3. (arm) (arm_HMR_4002)
   2 ADP => pmet_HMR_4002  (cytosol)
   Genes: AK2 or AK6 or AK1 or AK7 or AK3 or AK9 or AK4

4. (arm) (arm_HMR_4004)
   2 ADP => pmet_HMR_4004  (mitochondria)
   Genes: AK2 or AK6 or AK1 or AK7 or AK3 or AK9 or AK4

5. (arm) (arm_HMR_4010)
   AMP + H2O => pmet_HMR_4010  (cytosol)
   Genes: ACP3 or NT5C2 or NT5C3A or NT5C or NT5E or NT5C3B or NT5M

6. (arm) (arm_HMR_4081)
   AMP + H2O => pmet_HMR_4081  (extracellular)
   Genes: ACP3 or NT5C2 or NT5C3A or NT5C or NT5E or NT5C3B or NT5M

7. (arm) (arm_HMR_4082)
   AMP + H2O => pmet_HMR_4082  (mitochondria)
   Genes: ACP3 or NT5C2 or NT5C3A or NT5C or NT5E or NT5C3B or NT5M

8. (arm) (arm_HMR_4012)
   adenosine + ATP => pmet_HMR_4012  (cytosol)
   Genes: ADK or DCK

9. (arm) (arm_HMR_4014)
   cAMP + H2O => pmet_HMR_4014  (cytosol)
   Genes: PDE8A or ENSG00000112541 or PDE6A or PDE6B or IL18BP or PDE5A or PDE3B or PDE6D or PDE9A or PDE4B or PDE7A

10. (No1) (HMR_4020No1)
   ADP [cytosol] + GDP [cytosol] + 2.13675e-06 prot_Q16774 [extracellular] => ATP [cytosol] + GMP [cytosol]
   Genes: GUK1

11. (arm) (arm_HMR_4419)
   GMP + H+ + NADPH => pmet_HMR_4419  (cytosol)
   Genes: GMPR2 or GMPR

12. (arm) (arm_HMR_4449)
   GMP + H2O => pmet_HMR_4449  (cytosol)
   Genes: ACP3 or NT5C2 or NT5C3A or NT5C or NT5E or NT5C3B or NT5M

13. (No1) (HMR_4452No1)
   GMP [cytosol] + PPi [cytosol] + 4.78927e-05 prot_P00492 [extracellular] => guanine [cytosol] + PRPP [cytosol]
   Genes: HPRT1

14. (No1) (HMR_4603No1)
   2-deoxy-D-ribose-1-phosphate [cytosol] + guanine [cytosol] + 5.78704e-06 prot_P00491 [extracellular] => deoxyguanosine [cytosol] + Pi [cytosol]
   Genes: PNP

15. (No1) (HMR_4600No1)
   ATP [cytosol] + deoxyguanosine [cytosol] + 9.25926e-05 prot_Q16854 [extracellular] => ADP [cytosol] + dGMP [cytosol]
   Genes: DGUOK

16. (arm) (arm_HMR_4602)
   dGMP + H2O => pmet_HMR_4602  (cytosol)
   Genes: ACP3 or NT5C2 or NT5C3A or NT5C or NT5E or NT5C3B or NT5M

17. (reversible) (No1) (HMR_5353_REVNo1)
   ATP [cytosol] + dGMP [cytosol] + 5.44662e-07 prot_Q16774 [extracellular] => ADP [cytosol] + dGDP [cytosol]
   Genes: GUK1

18. (No1) (HMR_4573No1)
   dGDP [cytosol] + PEP [cytosol] + 2.35007e-07 prot_P14618 [extracellular] => dGTP [cytosol] + pyruvate [cytosol]
   Genes: PKM

19. (arm) (arm_HMR_4570)
   ADP + dGTP => pmet_HMR_4570  (cytosol)
   Genes: NME3 or NME4 or NME7 or NME6 or NME2

20. (No1) (HMR_5353No1)
   ADP [cytosol] + dGDP [cytosol] + 2.13675e-06 prot_Q16774 [extracellular] => ATP [cytosol] + dGMP [cytosol]
   Genes: GUK1

21. (reversible) (arm) (arm_HMR_4570_REV)
   ATP + dGDP => pmet_HMR_4570_REV  (cytosol)
   Genes: NME3 or NME4 or NME7 or NME6 or NME2

22. (reversible) (No1) (HMR_4603_REVNo1)
   deoxyguanosine [cytosol] + Pi [cytosol] + 2.52525e-06 prot_P00491 [extracellular] => 2-deoxy-D-ribose-1-phosphate [cytosol] + guanine [cytosol]
   Genes: PNP

23. (No1) (HMR_4695No1)
   2-deoxy-D-ribose-1-phosphate [cytosol] + adenine [cytosol] + 2.52525e-06 prot_P00491 [extracellular] => deoxyadenosine [cytosol] + Pi [cytosol]
   Genes: PNP

24. (No1) (HMR_4694No1)
   deoxyadenosine [cytosol] + H2O [cytosol] + 1.54321e-06 prot_P00813 [extracellular] => deoxyinosine [cytosol] + NH3 [cytosol]
   Genes: ADA

25. (reversible) (No1) (HMR_4709_REVNo1)
   deoxyinosine [cytosol] + Pi [cytosol] + 0.00031211 prot_P00491 [extracellular] => 2-deoxy-D-ribose-1-phosphate [cytosol] + hypoxanthine [cytosol]
   Genes: PNP

26. (No1) (HMR_4709No1)
   2-deoxy-D-ribose-1-phosphate [cytosol] + hypoxanthine [cytosol] + 2.52525e-06 prot_P00491 [extracellular] => deoxyinosine [cytosol] + Pi [cytosol]
   Genes: PNP

27. (reversible) (No1) (HMR_4418_REVNo1)
   hypoxanthine [cytosol] + PRPP [cytosol] + 3.26797e-05 prot_P00492 [extracellular] => IMP [cytosol] + PPi [cytosol]
   Genes: HPRT1

28. (arm) (arm_HMR_4040)
   H2O + IMP + NAD+ => pmet_HMR_4040  (cytosol)
   Genes: IMPDH1 or IMPDH2

29. (arm) (arm_HMR_4042)
   aspartate + GTP + IMP => pmet_HMR_4042  (cytosol)
   Genes: ADSS2 or ADSS1

30. (arm) (arm_HMR_4417)
   H2O + IMP => pmet_HMR_4417  (cytosol)
   Genes: ACP3 or NT5C2 or NT5C3A or NT5C or NT5E or NT5C3B or NT5M

31. (No1) (HMR_4418No1)
   IMP [cytosol] + PPi [cytosol] + 0.00730994 prot_P00492 [extracellular] => hypoxanthine [cytosol] + PRPP [cytosol]
   Genes: HPRT1

32. (reversible) (No1) (HMR_4574_REVNo1)
   hypoxanthine [cytosol] + ribose-1-phosphate [cytosol] + 2.52525e-06 prot_P00491 [extracellular] => inosine [cytosol] + Pi [cytosol]
   Genes: PNP

33. (No1) (HMR_4574No1)
   inosine [cytosol] + Pi [cytosol] + 4.96032e-06 prot_P00491 [extracellular] => hypoxanthine [cytosol] + ribose-1-phosphate [cytosol]
   Genes: PNP

34. (reversible) (No1) (HMR_4651_REVNo1)
   guanine [cytosol] + ribose-1-phosphate [cytosol] + 5.78704e-06 prot_P00491 [extracellular] => guanosine [cytosol] + Pi [cytosol]
   Genes: PNP

35. (No1) (HMR_4651No1)
   guanosine [cytosol] + Pi [cytosol] + 8.96057e-06 prot_P00491 [extracellular] => guanine [cytosol] + ribose-1-phosphate [cytosol]
   Genes: PNP

36. (reversible) (No1) (HMR_4452_REVNo1)
   guanine [cytosol] + PRPP [cytosol] + 1.08932e-05 prot_P00492 [extracellular] => GMP [cytosol] + PPi [cytosol]
   Genes: HPRT1

37. (reversible) (No1) (HMR_4020_REVNo1)
   ATP [cytosol] + GMP [cytosol] + 1.85185e-07 prot_Q16774 [extracellular] => ADP [cytosol] + GDP [cytosol]
   Genes: GUK1

38. (No1) (HMR_4406No1)
   glutamine [cytosol] + H2O [cytosol] + PRPP [cytosol] + 0.0112233 prot_Q06203 [extracellular] => 5-phosphoribosylamine [cytosol] + glutamate [cytosol] + PPi [cytosol]
   Genes: PPAT

39. (No1) (HMR_4799No1)
   5-phosphoribosylamine [cytosol] + ATP [cytosol] + glycine [cytosol] + 3.7037e-05 prot_P22102 [extracellular] => ADP [cytosol] + GAR [cytosol] + Pi [cytosol]
   Genes: GART

40. (reversible) (No1) (HMR_4085_REVNo1)
   adenine [cytosol] + PRPP [cytosol] + 9.92063e-05 prot_P07741 [extracellular] => AMP [cytosol] + PPi [cytosol]
   Genes: APRT

41. (reversible) (No1) (HMR_4038_REVNo1)
   H2O [cytosol] + IMP [cytosol] + 3.22997e-05 prot_P31939 [extracellular] => FAICAR [cytosol]
   Genes: ATIC

42. (No1) (HMR_4038No1)
   FAICAR [cytosol] + 3.22997e-05 prot_P31939 [extracellular] => H2O [cytosol] + IMP [cytosol]
   Genes: ATIC

43. (reversible) (No1) (HMR_4814_REVNo1)
   FAICAR [cytosol] + THF [cytosol] + 3.22997e-05 prot_P31939 [extracellular] => 10-formyl-THF [cytosol] + AICAR [cytosol]
   Genes: ATIC

44. (No1) (HMR_4814No1)
   10-formyl-THF [cytosol] + AICAR [cytosol] + 3.22997e-05 prot_P31939 [extracellular] => FAICAR [cytosol] + THF [cytosol]
   Genes: ATIC

45. (arm) (arm_HMR_4812)
   AICAR + fumarate => pmet_HMR_4812  (cytosol)
   Genes: TNRC6B or ADSL

46. (reversible) (No1) (HMR_4695_REVNo1)
   deoxyadenosine [cytosol] + Pi [cytosol] + 2.52525e-06 prot_P00491 [extracellular] => 2-deoxy-D-ribose-1-phosphate [cytosol] + adenine [cytosol]
   Genes: PNP

47. (arm) (arm_HMR_4022)
   GTP => pmet_HMR_4022  (cytosol)
   Genes: ENSG00000123201 or ADCY3 or NPR2 or ADCY9 or ADCY1 or ADCY5 or ADCY6

48. (No1) (HMR_4046No1)
   ATP [cytosol] + glutamine [cytosol] + H2O [cytosol] + xanthosine-5-phosphate [cytosol] + 0.000645995 prot_P49915 [extracellular] => AMP [cytosol] + glutamate [cytosol] + GMP [cytosol] + PPi [cytosol]
   Genes: GMPS

49. (arm) (arm_HMR_4048)
   cGMP + H2O => pmet_HMR_4048  (cytosol)
   Genes: PDE8A or ENSG00000112541 or PDE6A or PDE6B or IL18BP or PDE5A or PDE3B or PDE6D or PDE9A or PDE4B or PDE7A

50. (No1) (HMR_4080No1)
   AMP [cytosol] + H2O [cytosol] + 3.16106e-08 prot_Q01433 [extracellular] => IMP [cytosol] + NH3 [cytosol]
   Genes: AMPD2

51. (No1) (HMR_4085No1)
   AMP [cytosol] + PPi [cytosol] + 0.0292398 prot_P07741 [extracellular] => adenine [cytosol] + PRPP [cytosol]
   Genes: APRT

52. (arm) (arm_HMR_4134)
   GDP + H2O => pmet_HMR_4134  (extracellular)
   Genes: ENTPD2 or ENTPD1 or CANT1 or ENTPD5 or ENTPD8 or ENTPD4 or ENTPD6

53. (No1) (HMR_4168No1)
   GTP [cytosol] + H2O [cytosol] + 4.2735e-07 prot_Q9BY32 [extracellular] => GMP [cytosol] + PPi [cytosol]
   Genes: ITPA

54. (No1) (HMR_4171No1)
   GDP [cytosol] + PEP [cytosol] + 2.52525e-06 prot_P14618 [extracellular] => GTP [cytosol] + pyruvate [cytosol]
   Genes: PKM

55. (arm) (arm_HMR_4290)
   H2O + ITP => pmet_HMR_4290  (extracellular)
   Genes: ENTPD1 or ENTPD8

56. (arm) (arm_HMR_4412)
   AMP + fumarate => pmet_HMR_4412  (cytosol)
   Genes: TNRC6B or ADSL

57. (No1) (HMR_4421No1)
   dADP [cytosol] + PEP [cytosol] + 2.35007e-07 prot_P14618 [extracellular] => dATP [cytosol] + pyruvate [cytosol]
   Genes: PKM

58. (arm) (arm_HMR_4487)
   dATP + glucose => pmet_HMR_4487  (cytosol)
   Genes: HK1 or HK2

59. (arm) (arm_HMR_4489)
   dATP + fructose => pmet_HMR_4489  (cytosol)
   Genes: HK1 or HK2

60. (arm) (arm_HMR_4493)
   dATP + mannose => pmet_HMR_4493  (cytosol)
   Genes: HK1 or HK2

61. (arm) (arm_HMR_4496)
   dATP + glucosamine => pmet_HMR_4496  (cytosol)
   Genes: HK1 or HK2

62. (arm) (arm_HMR_4044)
   ADP + dATP => pmet_HMR_4044  (cytosol)
   Genes: NME3 or NME4 or NME7 or NME6 or NME2

63. (arm) (arm_HMR_4450)
   GMP + H2O => pmet_HMR_4450  (extracellular)
   Genes: ACP3 or NT5C2 or NT5C3A or NT5C or NT5E or NT5C3B or NT5M

64. (No1) (HMR_4453No1)
   ATP [cytosol] + NH3 [cytosol] + xanthosine-5-phosphate [cytosol] + 0.000297725 prot_P49915 [extracellular] => AMP [cytosol] + GMP [cytosol] + PPi [cytosol]
   Genes: GMPS

65. (arm) (arm_HMR_4480)
   ADP + dADP => pmet_HMR_4480  (cytosol)
   Genes: AK2 or ACADVL or AK6 or ACOX3 or AK1 or ACADM or AK7 or AK3 or ACAD8 or AK9 or AK4 or ACAD9

66. (No1) (HMR_4481No1)
   adenosine [cytosol] + H2O [cytosol] + 1.54321e-06 prot_P00813 [extracellular] => inosine [cytosol] + NH3 [cytosol]
   Genes: ADA

67. (No1) (HMR_4482No1)
   adenosine + H2O + 1.54321e-06 prot_P00813 => inosine + NH3  (extracellular)
   Genes: ADA

68. (arm) (arm_HMR_4486)
   glucose + ITP => pmet_HMR_4486  (cytosol)
   Genes: HK1 or HK2

69. (arm) (arm_HMR_4488)
   fructose + ITP => pmet_HMR_4488  (cytosol)
   Genes: HK1 or HK2

70. (arm) (arm_HMR_4492)
   ITP + mannose => pmet_HMR_4492  (cytosol)
   Genes: HK1 or HK2

71. (arm) (arm_HMR_4495)
   glucosamine + ITP => pmet_HMR_4495  (cytosol)
   Genes: HK1 or HK2

72. (arm) (arm_HMR_4611)
   ATP + thioredoxin => pmet_HMR_4611  (cytosol)
   Genes: RRM2B or TXN or RRM1 or RRM2

73. (arm) (arm_HMR_4612)
   ADP + thioredoxin => pmet_HMR_4612  (cytosol)
   Genes: RRM2B or TXN or RRM1 or RRM2

74. (arm) (arm_HMR_4614)
   GTP + thioredoxin => pmet_HMR_4614  (cytosol)
   Genes: RRM2B or TXN or RRM1 or RRM2

75. (arm) (arm_HMR_4615)
   GDP + thioredoxin => pmet_HMR_4615  (cytosol)
   Genes: RRM2B or TXN or RRM1 or RRM2

76. (arm) (arm_HMR_4617)
   CTP + thioredoxin => pmet_HMR_4617  (cytosol)
   Genes: RRM2B or TXN or RRM1 or RRM2

77. (arm) (arm_HMR_4618)
   thioredoxin + UTP => pmet_HMR_4618  (cytosol)
   Genes: RRM2B or TXN or RRM1 or RRM2

78. (arm) (arm_HMR_4619)
   CDP + thioredoxin => pmet_HMR_4619  (cytosol)
   Genes: RRM2B or TXN or RRM1 or RRM2

79. (arm) (arm_HMR_4621)
   thioredoxin + UDP => pmet_HMR_4621  (cytosol)
   Genes: RRM2B or TXN or RRM1 or RRM2

80. (arm) (arm_HMR_4632)
   dAMP + H2O => pmet_HMR_4632  (cytosol)
   Genes: ACP3 or NT5C2 or NT5C3A or NT5C or NT5E or NT5C3B or NT5M

81. (No1) (HMR_4808No1)
   ATP [cytosol] + glutamine [cytosol] + H2O [cytosol] + N-formyl-GAR [cytosol] + 0.00555556 prot_O15067 [extracellular] => 5-phosphoribosylformylglycinamidine [cytosol] + ADP [cytosol] + glutamate [cytosol] + Pi [cytosol]
   Genes: PFAS

82. (No1) (HMR_4802No1)
   5-phosphoribosylformylglycinamidine [cytosol] + ATP [cytosol] + 3.7037e-05 prot_P22102 [extracellular] => ADP [cytosol] + AIR [cytosol] + Pi [cytosol]
   Genes: GART

83. (reversible) (No1) (HMR_4804_REVNo1)
   AIR [cytosol] + CO2 [cytosol] + 3.6075e-06 prot_P22234 [extracellular] => 5-phosphoribosyl-4-carboxy-5-aminoimidazole [cytosol]
   Genes: PAICS

84. (No1) (HMR_4804No1)
   5-phosphoribosyl-4-carboxy-5-aminoimidazole [cytosol] + 6.94444e-06 prot_P22234 [extracellular] => AIR [cytosol] + CO2 [cytosol]
   Genes: PAICS

85. (No1) (HMR_4810No1)
   5-phosphoribosyl-4-carboxy-5-aminoimidazole [cytosol] + aspartate [cytosol] + ATP [cytosol] + 6.94444e-06 prot_P22234 [extracellular] => ADP [cytosol] + Pi [cytosol] + SAICAR [cytosol]
   Genes: PAICS

86. (reversible) (arm) (arm_HMR_4812_REV)
   SAICAR => pmet_HMR_4812_REV  (cytosol)
   Genes: TNRC6B or ADSL

87. (arm) (arm_HMR_5301)
   GTP + uridine => pmet_HMR_5301  (cytosol)
   Genes: UCK1 or UCK2 or UCKL1

88. (arm) (arm_HMR_7144)
   ADP-ribose + H2O => pmet_HMR_7144  (cytosol)
   Genes: NUDT5 or ADPRM or NUDT9

89. (arm) (arm_HMR_4016)
   ADP + GTP => pmet_HMR_4016  (cytosol)
   Genes: NME3 or NME4 or NME7 or NME6 or NME2

90. (arm) (arm_HMR_4018)
   ADP + GTP => pmet_HMR_4018  (mitochondria)
   Genes: NME3 or NME4 or NME7 or NME6 or NME2

91. (arm) (arm_HMR_4291)
   ADP + ITP => pmet_HMR_4291  (cytosol)
   Genes: NME3 or NME4 or NME7 or NME6 or NME2

92. (arm) (arm_HMR_4420)
   ADP + dATP => pmet_HMR_4420  (mitochondria)
   Genes: NME3 or NME4 or NME7 or NME6 or NME2

93. (arm) (arm_HMR_4572)
   ADP + dGTP => pmet_HMR_4572  (mitochondria)
   Genes: NME3 or NME4 or NME7 or NME6 or NME2

94. (reversible) (arm) (arm_HMR_4002_REV)
   AMP + ATP => pmet_HMR_4002_REV  (cytosol)
   Genes: AK2 or AK6 or AK1 or AK7 or AK3 or AK9 or AK4

95. (reversible) (arm) (arm_HMR_4004_REV)
   AMP + ATP => pmet_HMR_4004_REV  (mitochondria)
   Genes: AK2 or AK6 or AK1 or AK7 or AK3 or AK9 or AK4

96. (reversible) (arm) (arm_HMR_4412_REV)
   adenylosuccinate => pmet_HMR_4412_REV  (cytosol)
   Genes: TNRC6B or ADSL

97. (reversible) (arm) (arm_HMR_4480_REV)
   ATP + dAMP => pmet_HMR_4480_REV  (cytosol)
   Genes: AK2 or ACADVL or AK6 or ACOX3 or AK1 or ACADM or AK7 or AK3 or ACAD8 or AK9 or AK4 or ACAD9

98. (reversible) (arm) (arm_HMR_4016_REV)
   ATP + GDP => pmet_HMR_4016_REV  (cytosol)
   Genes: NME3 or NME4 or NME7 or NME6 or NME2

99. (reversible) (arm) (arm_HMR_4018_REV)
   ATP + GDP => pmet_HMR_4018_REV  (mitochondria)
   Genes: NME3 or NME4 or NME7 or NME6 or NME2

100. (reversible) (arm) (arm_HMR_4044_REV)
   ATP + dADP => pmet_HMR_4044_REV  (cytosol)
   Genes: NME3 or NME4 or NME7 or NME6 or NME2

101. (reversible) (arm) (arm_HMR_4291_REV)
   ATP + IDP => pmet_HMR_4291_REV  (cytosol)
   Genes: NME3 or NME4 or NME7 or NME6 or NME2